One subsystem of AGORA2 Staphylococcus aureus LVP2, a genome-scale metabolic model of Staphylococcus aureus LVP2, version 2.01: 8 reactions and 9 genes.

- L-Aspartate 4-semialdehyde + Pyruvate <-> 4-hydroxy-tetrahydrodipicolinate + Water + proton in the cytosol. 4-hydroxy-tetrahydrodipicolinate synthase, encoded by 1278072.4.1638.peg.
- 4-hydroxy-tetrahydrodipicolinate + proton + Nicotinamide adenine dinucleotide - reduced <-> Water + Nicotinamide adenine dinucleotide + 2,3,4,5-Tetrahydrodipicolinate in the cytosol. 4-hydroxy-tetrahydrodipicolinate reductase, encoded by 1278072.4.1637.peg.
- L-glutamate + Water + proton + 2,3,4,5-Tetrahydrodipicolinate -> LL-2,6-Diaminoheptanedioate + 2-Oxoglutarate in the cytosol. L,L-diaminopimelate aminotransferase (irreversible), encoded by 1278072.4.1636.peg.
- LL-2,6-Diaminoheptanedioate <-> meso-2,6-Diaminoheptanedioate in the cytosol. diaminopimelate epimerase (EC 5.1.1.7), encoded by G349_RS0108910.
- meso-2,6-Diaminoheptanedioate + proton -> Carbon dioxide + L-lysine in the cytosol. diaminopimelate decarboxylase (EC 4.1.1.20), encoded by 1278072.4.369_21.peg.
- proton + L-lysine -> 1,5-Diaminopentane + Carbon dioxide in the cytosol. lysine decarboxylase (EC 4.1.1.18), encoded by G349_RS0115100.
- 2-Oxoglutarate + N6-Acetyl-LL-2,6-diaminoheptanedioate <-> N Acetyl L 2 amino 6 oxopimelate + L-glutamate in the cytosol. Acetyl-L,L-diaminopimelate aminotransferase (EC 2.6.1.-), encoded by 1278072.4.1635.peg or 1278072.4.1968.peg.
- Water + N6-Acetyl-LL-2,6-diaminoheptanedioate -> LL-2,6-Diaminoheptanedioate + Acetate in the cytosol. N-acetyl-L,L-diaminopimelate deacetylase irreversible, encoded by 1278072.4.1634_18.peg.

Subsystem: Lysine metabolism